# Nucleotide metabolism - Caproicibacterium lactatifermentans
KEGG pathway clf01232
Organism: Caproicibacterium lactatifermentans (Prokaryotes > Bacteria > Clostridia > Caproicibacterium)
Projected from a reference pathway through KEGG orthologs, so not all of it need apply to this organism.
Only part of this genome's gene assignments is listed here.
Class: Pathway map

Reactions:
- dUMP => dTMP. 5,10-Methylenetetrahydrofolate + dUMP + NADPH + H+ <=> Tetrahydrofolate + dTMP + NADP+ (R06613, EC 2.1.1.148). Catalysed by thymidylate synthase (FAD): GJQ69_07580.
- Adenosine => Inosine. Adenosine + H2O <=> Inosine + Ammonia (R01560, EC 3.5.4.4). Catalysed by purine-nucleoside/S-methyl-5'-thioadenosine phosphorylase / adenosine deaminase: pgeF (GJQ69_04135).
- Inosine <=> Hypoxanthine. Inosine + Orthophosphate <=> Hypoxanthine + alpha-D-Ribose 1-phosphate (R01863, EC 2.4.2.1). Catalysed by purine-nucleoside phosphorylase: deoD (GJQ69_04655); purine-nucleoside/S-methyl-5'-thioadenosine phosphorylase / adenosine deaminase: pgeF.
- Xanthosine 5'-phosphate => GMP. ATP + Xanthosine 5'-phosphate + Ammonia <=> AMP + Diphosphate + GMP (R01230, EC 6.3.5.2). Catalysed by GMP synthase (glutamine-hydrolysing): guaA (GJQ69_06425).
- Xanthosine 5'-phosphate => GMP. ATP + Xanthosine 5'-phosphate + L-Glutamine + H2O <=> AMP + Diphosphate + GMP + L-Glutamate (R01231, EC 6.3.5.2). Catalysed by GMP synthase (glutamine-hydrolysing): guaA.
- Guanosine <=> Guanine. Guanosine + Orthophosphate <=> Guanine + alpha-D-Ribose 1-phosphate (R02147, EC 2.4.2.1). Catalysed by purine-nucleoside phosphorylase: deoD; purine-nucleoside/S-methyl-5'-thioadenosine phosphorylase / adenosine deaminase: pgeF.
- Hypoxanthine => IMP. IMP + Diphosphate <=> Hypoxanthine + 5-Phospho-alpha-D-ribose 1-diphosphate (R01132, EC 2.4.2.8). Catalysed by hypoxanthine phosphoribosyltransferase: hpt (GJQ69_02750).
- Deoxyguanosine <=> Guanine. Deoxyguanosine + Orthophosphate <=> Guanine + 2-Deoxy-D-ribose 1-phosphate (R01969, EC 2.4.2.1). Catalysed by purine-nucleoside phosphorylase: deoD.
- Guanine => GMP. GMP + Diphosphate <=> Guanine + 5-Phospho-alpha-D-ribose 1-diphosphate (R01229, EC 2.4.2.8). Catalysed by hypoxanthine phosphoribosyltransferase: hpt.
- Cytidine => Uridine. Cytidine + H2O <=> Uridine + Ammonia (R01878, EC 3.5.4.5). Catalysed by cytidine deaminase: cdd (GJQ69_04365).
- Deoxycytidine => Deoxyuridine. Deoxycytidine + H2O <=> Deoxyuridine + Ammonia (R02485, EC 3.5.4.5). Catalysed by cytidine deaminase: cdd.
- dCTP => dUTP. dCTP + H2O <=> dUTP + Ammonia (R02325, EC 3.5.4.13). Catalysed by dCTP deaminase: dcd (GJQ69_08625).
- Adenosine <=> Adenine. Adenosine + Orthophosphate <=> Adenine + alpha-D-Ribose 1-phosphate (R01561, EC 2.4.2.1). Catalysed by purine-nucleoside phosphorylase: deoD; purine-nucleoside/S-methyl-5'-thioadenosine phosphorylase / adenosine deaminase: pgeF.
- Xanthine => Xanthosine 5'-phosphate. Xanthosine 5'-phosphate + Diphosphate <=> Xanthine + 5-Phospho-alpha-D-ribose 1-diphosphate (R02142, EC 2.4.2.8). Catalysed by hypoxanthine phosphoribosyltransferase: hpt.
- Xanthosine <=> Xanthine. Xanthosine + Orthophosphate <=> Xanthine + alpha-D-Ribose 1-phosphate (R02297, EC 2.4.2.1). Catalysed by purine-nucleoside phosphorylase: deoD.
- XTP => Xanthosine 5'-phosphate. XTP + H2O <=> Xanthosine 5'-phosphate + Diphosphate (R02720, EC 3.6.1.66). Catalysed by XTP/dITP diphosphohydrolase: rdgB (GJQ69_04800).
- dITP => 2'-Deoxyinosine 5'-phosphate. dITP + H2O <=> 2'-Deoxyinosine 5'-phosphate + Diphosphate (R03531, EC 3.6.1.66). Catalysed by XTP/dITP diphosphohydrolase: rdgB.
- Deoxyinosine <=> Hypoxanthine. Deoxyinosine + Orthophosphate <=> Hypoxanthine + 2-Deoxy-D-ribose 1-phosphate (R02748, EC 2.4.2.1). Catalysed by purine-nucleoside phosphorylase: deoD.
- Deoxyadenosine <=> Adenine. Deoxyadenosine + Orthophosphate <=> Adenine + 2-Deoxy-D-ribose 1-phosphate (R02557, EC 2.4.2.1). Catalysed by purine-nucleoside phosphorylase: deoD.
